1262845.0 (lanl/friendlyNets): Galactose metabolism
Organism: Clostridium sp. CAG:91
7 reactions and 6 genes.
The model file names no subsystems; reactions are grouped by the subsystem or pathway that their identifiers have in BiGG, VMH, KEGG or MetaCyc, so a group may be only a fragment of its pathway.

1. ATP:D-tagatose-6-phosphate 1-phosphotransferase (rxn02314_c0), EC 2.7.1.11, 2.7.1.144, 2.7.1.56
   D-Tagatose 6-phosphate + ATP → D-Tagatose 1,6-biphosphate + ADP + H+  (cytosol)
   Genes: CDD03235.1

2. UDPglucose 4-epimerase (rxn00214_c0), EC 5.1.3.2
   UDP-glucose ⇌ UDP-galactose  (cytosol)
   Genes: CDD00691.1 or CDD03074.1

3. UDP-D-galactopyranose furanomutase (rxn00358_c0), EC 5.4.99.9
   UDP-galactose ⇌ UDP-D-galacto-1,4-furanose  (cytosol)
   Genes: CDD01354.1

4. a-galactosidase (stachyose) (rxn02596_c0), EC 3.2.1.22
   Stachyose + H2O → Galactose + Melitose  (cytosol)
   Genes: CDD02467.1 or CDD01107.1

5. melibiose galactohydrolase (rxn00817_c0), EC 3.2.1.22
   H2O + Melibiose ⇌ D-Glucose + Galactose  (cytosol)
   Genes: CDD02467.1 or CDD01107.1

6. Raffinose galactohydrolase (rxn00818_c0), EC 3.2.1.22
   Melitose + H2O → Sucrose + Galactose  (cytosol)
   Genes: CDD02467.1 or CDD01107.1

7. rxn03838 (rxn03838_c0), EC 3.2.1.22
   Manninotriose + H2O → Galactose + Melibiose  (cytosol)
   Genes: CDD02467.1 or CDD01107.1